Cardiolipin Biosynthesis CL(20:4(5Z,8Z,11Z,14Z)/20:2(11Z,14Z)/22:5(7Z,10Z,13Z,16Z,19Z)/20:2(11Z,14Z)) (SMP0713310)

Organism: Rattus norvegicus
Category: Metabolite Pathway / Metabolic

Summary:
Cardiolipin (CL) is an important component of the inner mitochondrial membrane where it constitutes about 20% of the total lipid composition. It is essential for the optimal function of numerous enzymes that are involved in mitochondrial energy metabolism (Wikipedia). Cardiolipin biosynthesis occurs mainly in the mitochondria, but there also exists an alternative synthesis route for CDP-diacylglycerol that takes place in the endoplasmic reticulum. This second route may supplement this pathway. All membrane-localized enzymes are coloured dark green in the image. First, dihydroxyacetone phosphate (or glycerone phosphate) from glycolysis is used by the cytosolic enzyme glycerol-3-phosphate dehydrogenase [NAD(+)] to synthesize sn-glycerol 3-phosphate. Second, the mitochondrial outer membrane enzyme glycerol-3-phosphate acyltransferase esterifies an acyl-group to the sn-1 position of sn-glycerol 3-phosphate to form 1-acyl-sn-glycerol 3-phosphate (lysophosphatidic acid or LPA). Third, the enzyme 1-acyl-sn-glycerol-3-phosphate acyltransferase converts LPA into phosphatidic acid (PA or 1,2-diacyl-sn-glycerol 3-phosphate) by esterifying an acyl-group to the sn-2 position of the glycerol backbone. PA is then transferred to the inner mitochondrial membrane to continue cardiolipin synthesis. Fourth, magnesium-dependent phosphatidate cytidylyltransferase catalyzes the conversion of PA into CDP-diacylglycerol. Fifth, CDP-diacylglycerol--glycerol-3-phosphate 3-phosphatidyltransferase synthesizes phosphatidylglycerophosphate (PGP). Sixth, phosphatidylglycerophosphatase and protein-tyrosine phosphatase dephosphorylates PGP to form phosphatidylglycerol (PG). Last, cardiolipin synthase catalyzes the synthesis of cardiolipin by transferring a phosphatidyl group from a second CDP-diacylglycerol to PG. It requires a divalent metal cation cofactor.

References:
PMID 15057822, PMID 22673903, PMID 15489334, PMID 15632090